One subsystem of P2_A3 (Mvgnu/glyclact), a genome-scale metabolic model of an organism or community that the file does not name: 16 reactions and 20 genes.
The model file names no subsystems; reactions are grouped by the subsystem or pathway that their identifiers have in BiGG, VMH, KEGG or MetaCyc, so a group may be only a fragment of its pathway.

1. N-Acetylneuraminate pyruvate-lyase, EC 2.5.1.56
   N-Acetyl-D-mannosamine + H2O + Phosphoenolpyruvate <=> N-Acetylneuraminate + Phosphate  (cytosol)

2. Murein polymerizing transglycosylase
   2 Undecaprenyl-diphospho-N-acetylmuramoyl-(N-acetylglucosamine)-L-ala-D-glu-meso-2,6-diaminopimeloyl-D-ala-D-ala [cytosol] => 2 H+ [cytosol] + Two linked disacharide pentapeptide murein units (uncrosslinked, middle of chain) [periplasm] + 2 Undecaprenyl diphosphate [cytosol]
   Genes: JCDJINHA_00903 or JCDJINHA_03237 or JCDJINHA_03556 or JCDJINHA_03908 or (JCDJINHA_03237 and JCDJINHA_04160) or (JCDJINHA_03556 and JCDJINHA_04160) or (JCDJINHA_03908 and JCDJINHA_04160) or (JCDJINHA_03237 and JCDJINHA_03293 and JCDJINHA_04160) or (JCDJINHA_03293 and JCDJINHA_03556 and JCDJINHA_04160) or (JCDJINHA_03293 and JCDJINHA_03908 and JCDJINHA_04160) or (JCDJINHA_03293 and JCDJINHA_04042 and JCDJINHA_04160)

3. Murein crosslinking transpeptidase 1A:(A2pm->D-ala) (periplasm)
   Two linked disacharide pentapeptide murein units (uncrosslinked, middle of chain) => D-Alanine + Two disacharide linked murein units, pentapeptide crosslinked tetrapeptide (A2pm->D-ala) (middle of chain)  (periplasm)
   Genes: JCDJINHA_00132 or JCDJINHA_00904 or JCDJINHA_03237 or JCDJINHA_03298 or JCDJINHA_03556 or (JCDJINHA_00904 and JCDJINHA_03237 and JCDJINHA_03298) or (JCDJINHA_00904 and JCDJINHA_03298 and JCDJINHA_03556)

4. Murein D,D-carboxypeptidase (murein5px4p) (periplasm), EC 3.4.16.4
   H2O + Two disacharide linked murein units, pentapeptide crosslinked tetrapeptide (A2pm->D-ala) (middle of chain) => D-Alanine + Two disacharide linked murein units, tetrapeptide corsslinked tetrapeptide (A2pm->D-ala) (middle of chain)  (periplasm)
   Genes: JCDJINHA_00394 or JCDJINHA_00901 or JCDJINHA_01126 or JCDJINHA_02473 or JCDJINHA_04069

5. Murein L,D-carboxypeptidase (murein5px4p) (periplasm), EC 3.4.17.13
   H2O + Two disacharide linked murein units, pentapeptide crosslinked tetrapeptide (A2pm->D-ala) (middle of chain) => D-Alanyl-D-alanine + Two disacharide linked murein units, tripeptide crosslinked tetrapeptide (A2pm->D-ala) (middle of chain)  (periplasm)
   Genes: JCDJINHA_00383 or JCDJINHA_01105 or JCDJINHA_01235 or JCDJINHA_02242 or JCDJINHA_04207

6. Murein crosslinking transpeptidase 1B:(A2pm->A2pm) (periplasm)
   Two linked disacharide pentapeptide murein units (uncrosslinked, middle of chain) => D-Alanyl-D-alanine + Two disacharide linked murein units, pentapeptide corsslinked tripeptide (A2pm->A2pm) (middle of chain)  (periplasm)
   Genes: JCDJINHA_01235 or JCDJINHA_02242 or JCDJINHA_03237 or JCDJINHA_03556

7. Murein L,D-carboxypeptidase (murein5px3p) (periplasm), EC 3.4.17.13
   H2O + Two disacharide linked murein units, pentapeptide corsslinked tripeptide (A2pm->A2pm) (middle of chain) => D-Alanyl-D-alanine + Two disacharide linked murein units, tripeptide crosslinked tripeptide (A2pm->A2pm) (middle of chain)  (periplasm)
   Genes: JCDJINHA_00383 or JCDJINHA_01105 or JCDJINHA_01235 or JCDJINHA_02242 or JCDJINHA_04207

8. Murein D,D-carboxypeptidase (murein5p5p) (periplasm), EC 3.4.16.4
   H2O + Two linked disacharide pentapeptide murein units (uncrosslinked, middle of chain) => D-Alanine + Two linked disacharide pentapeptide and tetrapeptide murein units (uncrosslinked, middle of chain)  (periplasm)
   Genes: JCDJINHA_00394 or JCDJINHA_00901 or JCDJINHA_01126 or JCDJINHA_02473 or JCDJINHA_04069

9. Murein D,D-carboxypeptidase (murein5p4p) (periplasm), EC 3.4.16.4
   H2O + Two linked disacharide pentapeptide and tetrapeptide murein units (uncrosslinked, middle of chain) => D-Alanine + Two linked disacharide tetrapeptide murein units (uncrosslinked, middle of chain)  (periplasm)
   Genes: JCDJINHA_00394 or JCDJINHA_00901 or JCDJINHA_01126 or JCDJINHA_02473 or JCDJINHA_04069

10. Murein L,D-carboxypeptidase (murein4p4p) (periplasm), EC 3.4.17.13
   H2O + Two linked disacharide tetrapeptide murein units (uncrosslinked, middle of chain) => D-Alanine + Two linked disacharide tetrapeptide and tripeptide murein units (uncrosslinked, middle of chain)  (periplasm)
   Genes: JCDJINHA_00383 or JCDJINHA_01105 or JCDJINHA_01235 or JCDJINHA_02242 or JCDJINHA_04207

11. Murein L,D-carboxypeptidase (murein4p3p) (periplasm), EC 3.4.17.13
   H2O + Two linked disacharide tetrapeptide and tripeptide murein units (uncrosslinked, middle of chain) => D-Alanine + Two linked disacharide tripeptide murein units (uncrosslinked, middle of chain)  (periplasm)
   Genes: JCDJINHA_00383 or JCDJINHA_01105 or JCDJINHA_01235 or JCDJINHA_02242 or JCDJINHA_04207

12. Murein L,D-carboxypeptidase (murein5p5p) (periplasm), EC 3.4.17.13
   H2O + Two linked disacharide pentapeptide murein units (uncrosslinked, middle of chain) => D-Alanyl-D-alanine + Two linked disacharide pentapeptide and tripeptide murein units (uncrosslinked, middle of chain)  (periplasm)
   Genes: JCDJINHA_00383 or JCDJINHA_01105 or JCDJINHA_01235 or JCDJINHA_02242 or JCDJINHA_04207

13. Murein D,D-carboxypeptidase (murein5p3p) (periplasm), EC 3.4.16.4
   H2O + Two linked disacharide pentapeptide and tripeptide murein units (uncrosslinked, middle of chain) => D-Alanine + Two linked disacharide tetrapeptide and tripeptide murein units (uncrosslinked, middle of chain)  (periplasm)
   Genes: JCDJINHA_00394 or JCDJINHA_00901 or JCDJINHA_01126 or JCDJINHA_02473 or JCDJINHA_04069

14. Murein polymerizing transglycosylase 2 (three linked units)
   Two linked disacharide pentapeptide murein units (uncrosslinked, middle of chain) [periplasm] + Undecaprenyl-diphospho-N-acetylmuramoyl-(N-acetylglucosamine)-L-ala-D-glu-meso-2,6-diaminopimeloyl-D-ala-D-ala [cytosol] => H+ [cytosol] + Three linked disacharide pentapeptide murein units (uncrosslinked, middle of chain) [periplasm] + Undecaprenyl diphosphate [cytosol]
   Genes: JCDJINHA_00903 or JCDJINHA_03237 or JCDJINHA_03556 or JCDJINHA_03908 or (JCDJINHA_03237 and JCDJINHA_04160) or (JCDJINHA_03556 and JCDJINHA_04160) or (JCDJINHA_03908 and JCDJINHA_04160) or (JCDJINHA_03237 and JCDJINHA_03293 and JCDJINHA_04160) or (JCDJINHA_03293 and JCDJINHA_03556 and JCDJINHA_04160) or (JCDJINHA_03293 and JCDJINHA_03908 and JCDJINHA_04160) or (JCDJINHA_03293 and JCDJINHA_04042 and JCDJINHA_04160)

15. Murein crosslinking transpeptidase 1A:(A2pm->D-ala) (periplasm)
   Three linked disacharide pentapeptide murein units (uncrosslinked, middle of chain) => 2 D-Alanine + Three disacharide linked murein units (pentapeptide crosslinked tetrapeptide (A2pm->D-ala) tetrapeptide corsslinked tetrapeptide (A2pm->D-ala)) (middle of chain)  (periplasm)
   Genes: JCDJINHA_00132 or JCDJINHA_00904 or JCDJINHA_03237 or JCDJINHA_03298 or JCDJINHA_03556 or (JCDJINHA_00904 and JCDJINHA_03237 and JCDJINHA_03298) or (JCDJINHA_00904 and JCDJINHA_03298 and JCDJINHA_03556)

16. Murein D,D-carboxypeptidase (murein5px4px4p) (periplasm), EC 3.4.16.4
   H2O + Three disacharide linked murein units (pentapeptide crosslinked tetrapeptide (A2pm->D-ala) tetrapeptide corsslinked tetrapeptide (A2pm->D-ala)) (middle of chain) => D-Alanine + Three disacharide linked murein units (tetrapeptide crosslinked tetrapeptide (A2pm->D-ala) & tetrapeptide corsslinked tetrapeptide (A2pm->D-ala)) (middle of chain)  (periplasm)
   Genes: JCDJINHA_00394 or JCDJINHA_00901 or JCDJINHA_01126 or JCDJINHA_02473 or JCDJINHA_04069

Subsystem: Murein Biosynthesis